One subsystem of GCF_964243965.1 (pascalaldo/bigg_models_data), a genome-scale metabolic model of an organism or community that the file does not name: 15 reactions.
The model file names no subsystems; reactions are grouped by the subsystem or pathway that their identifiers have in BiGG, VMH, KEGG or MetaCyc, so a group may be only a fragment of its pathway.

1. Co transport via diffusion (extracellular to periplasm)
   Carbon monoxide [extracellular space] ⇌ Carbon monoxide [periplasm]
   Genes: none (spontaneous)
   MetaNetX MNXR96863

Boundary reactions, extracellular space, both ways: 3-Oxoadipate; (2R,4S)-2-methyl-2,3,3,4-tetrahydroxytetrahydrofuran; Beta alanylL alanine; Beta alanyl beta alanine; Beta alanylL glycine; Beta alanylL leucine; Beta Alaninamide; L-Carnosine; Guanine.

Boundary reactions, periplasm, leaves the system: Cellulose (n=4 repeating units).

Boundary reactions, periplasm, both ways: Flavin adenine dinucleotide oxidized; FMN C17H19N4O9P; 3 hydroxydecanoic acid; 3 Hydroxy 4Z decenic acid.

Subsystem: Transport, Outer Membrane